Plant polysaccharide degradation in Bacillus cereus VD156
Subsystem of AGORA2 Bacillus cereus VD156, a genome-scale metabolic model of Bacillus cereus VD156, version 2.01. It holds 5 reactions and 4 genes.

1. UDP-apiose:apigenin 7-O-beta-D-glucoside 2-O-beta-D-apiofuranosyltransferase (ABGAFT)
   Apigenin 7-O-beta-D-glucoside + UDP-apiose ⇌ Apigenin 7-O-[beta-D-apiosyl-(1->2)-beta-D-glucoside] + H+ + UDP  (cytosol)
   Genes: IK7_RS06095

2. Beta-2-1 fructan degradation, extracellular (KESTOASEe), EC 3.2.1.65
   2 H2O + Kestose (2 fru, 1 glc inulin-type fructo-oligosaccharide) → 2 D-Fructose + D-glucose  (extracellular space)

3. Beta-2-1 fructan degradation, extracellular (KESTOPTASEe), EC 3.2.1.65
   4 H2O + Kestopentaose (4 fru, 1 glc inulin-type fructo-oligosaccharide) → 4 D-Fructose + D-glucose  (extracellular space)

4. Beta-2-1 fructan degradation, extracellular (KESTOTTRASEe), EC 3.2.1.65
   3 H2O + Kestotetraose (3 fru, 1 glc inulin-type fructo-oligosaccharide) → 3 D-Fructose + D-glucose  (extracellular space)

5. sucrose hydrolyzing enzyme (SUCR), EC 3.2.1.26
   H2O + Sucrose → D-Fructose + D-glucose  (cytosol)
   Genes: IK7_RS08155 or WP_050552458.1 or WP_001044745.1